Terpenoid backbone biosynthesis in Aphanizomenon flos aquae NIES 81
Subsystem of EMBL GEMs Aphanizomenon flos aquae NIES 81, a genome-scale metabolic model of Aphanizomenon flos aquae NIES 81. It holds 3 reactions and 2 genes.
The model file names no subsystems; reactions are grouped by the subsystem or pathway that their identifiers have in BiGG, VMH, KEGG or MetaCyc, so a group may be only a fragment of its pathway.

- 2-C-methyl-D-erythritol 2,4-cyclodiphosphate + NADPH → 1-hydroxy-2-methyl-2-(E)-butenyl 4-diphosphate + H2O + NADP+ in the cytosol. 2C-methyl-D-erythritol 2,4 cyclodiphosphate dehydratase, encoded by WP_027401058.1.
- H+ + 1-hydroxy-2-methyl-2-(E)-butenyl 4-diphosphate + NADPH → Dimethylallyl diphosphate + H2O + NADP+ in the cytosol. 1-hydroxy-2-methyl-2-(E)-butenyl 4-diphosphate reductase (dmpp) (EC 1.17.1.2), encoded by WP_027402522.1.
- H+ + 1-hydroxy-2-methyl-2-(E)-butenyl 4-diphosphate + NADPH → H2O + Isopentenyl diphosphate + NADP+ in the cytosol. 1-hydroxy-2-methyl-2-(E)-butenyl 4-diphosphate reductase (ipdp) (EC 1.17.1.2), encoded by WP_027402522.1.

Genes: WP_027402522.1, WP_027401058.1